Starch and sucrose metabolism in Veillonella parvula (strain ATCC 10790 / DSM 2008 / JCM 12972 / Te3)
Subsystem of Path2Models BMID000000141083, a genome-scale metabolic model of Veillonella parvula (strain ATCC 10790 / DSM 2008 / JCM 12972 / Te3). It holds 5 reactions and 7 genes.
The model assigns no subsystems; reactions are grouped by the KEGG pathway of their KEGG reaction, so a group may be only a fragment of its pathway. Arrows are two-way because the pipeline did not curate directions.

1. alpha-D-Glucose 6-phosphate ketol-isomerase (MNXR35757_i), EC 5.3.1.9
   beta-D-fructofuranose 6-phosphate(2-) ⇌ alpha-D-glucose 6-phosphate(2-)  (intracellular)
   Genes: Vpar_0658
   KEGG R02740

2. alpha-D-Glucose 1-phosphate 1,6-phosphomutase (MNXR34277_i), EC 5.4.2.10, 5.4.2.2, 5.4.2.5, 5.4.2.6, 5.4.2.8
   alpha-D-glucose 6-phosphate(2-) ⇌ alpha-D-glucose 1-phosphate(2-)  (intracellular)
   Genes: Vpar_1545 or MetaCyc_GHOS_1607_MONOMER
   KEGG R00959

3. UTP:alpha-D-glucose-1-phosphate uridylyltransferase (MNXR37123_i), EC 2.7.7.9
   H(+) + diphosphate(3-) + UDP-D-glucose(2-) ⇌ H(+) + UTP (3-) + alpha-D-glucose 1-phosphate(2-)  (intracellular)
   Genes: Vpar_0648 or MetaCyc_GHOS_669_MONOMER
   KEGG R00289

4. UDP-glucose:NAD+ 6-oxidoreductase (MNXR24865_i), EC 1.1.1.22
   H2O + UDP-D-glucose(2-) + 2 NAD(+) ⇌ 3 H(+) + 2 NADH(2-) + UDP-alpha-D-glucuronate(3-)  (intracellular)
   Genes: Vpar_0683
   KEGG R00286

5. ATP:D-fructose 6-phosphotransferase (MNXR35952_i), EC 2.7.1.1, 2.7.1.4
   H(+) + ADP + beta-D-fructofuranose 6-phosphate(2-) ⇌ beta-D-fructofuranose + ATP  (intracellular)
   Genes: MetaCyc_GHOS_112_MONOMER
   KEGG R00760, R00867

Genes: Vpar_0658, Vpar_1545, MetaCyc_GHOS_1607_MONOMER, Vpar_0648, MetaCyc_GHOS_669_MONOMER, Vpar_0683, MetaCyc_GHOS_112_MONOMER